phospholipid biosynthesis CL(15:0cyclo/18:1(9Z)/18:1(9Z)/14:0) (PW001172)

Organism: Escherichia coli K-12 MG1655
Source: ECMDB

Proteins:
1-acyl-sn-glycerol-3-phosphate acyltransferase (plsC, b3018, P26647); Acyl carrier protein (acpP, b1094, P0A6A8); CDP-diacylglycerol--glycerol-3-phosphate 3-phosphatidyltransferase (pgsA, b1912, P0ABF8); CDP-diacylglycerol--serine O-phosphatidyltransferase (pssA, b2585, P23830); Cardiolipin synthase C (clsC, b1046, P75919); Glycerol-3-phosphate acyltransferase (plsB, b4041, P0A7A7); Glycerol-3-phosphate dehydrogenase [NAD(P)+] (gpsA, b3608, P0A6S7); Phosphatidate cytidylyltransferase (cdsA, b0175, P0ABG1); Phosphatidylglycerophosphatase A (pgpA, b0418, P18200); Phosphatidylglycerophosphatase B (pgpB, b1278, P0A924); Phosphatidylserine decarboxylase proenzyme (psd, b4160, P0A8K1)

Metabolites:
CDP-DG(19:1(9Z)/18:1(9Z)); CL(15:0cyclo/18:1(9Z)/18:1(9Z)/14:0); Carbon dioxide; Coenzyme A; Cytidine monophosphate; Cytidine triphosphate; DG(19:1(9Z)/18:1(9Z)/0:0); Dihydroxyacetone phosphate; Ethanolamine; Glycerol 3-phosphate; Hydrogen ion; L-Serine; LPA(18:1(9Z)/0:0); NADP; NADPH; Octadecenoyl-CoA (N-C18:1CoA); PE(15:0/14:0); PG(18:1(9Z)/18:1(9Z)); PGP(18:1(9Z)/18:1(9Z)); PS(14:0/16:0); PS(19:iso/18:1(9Z)); Phosphate; Pyrophosphate; Stearoyl-CoA; Water

Reactions of these enzymes among the pathway's metabolites:
1. Dihydroxyacetone phosphate + Hydrogen Ion + NADPH => NADP + Glycerol 3-phosphate; enzyme: Glycerol-3-phosphate dehydrogenase [NAD(P)+] (gpsA)
2. DG(19:1(9Z)/18:1(9Z)/0:0) + Hydrogen Ion + Cytidine triphosphate => Pyrophosphate + CDP-DG(19:1(9Z)/18:1(9Z)); enzyme: Phosphatidate cytidylyltransferase (cdsA)
3. CDP-DG(19:1(9Z)/18:1(9Z)) + Glycerol 3-phosphate => Hydrogen Ion + Cytidine monophosphate + PGP(18:1(9Z)/18:1(9Z)); enzyme: CDP-diacylglycerol--glycerol-3-phosphate 3-phosphatidyltransferase (pgsA)
4. PGP(18:1(9Z)/18:1(9Z)) + Water => Phosphate + PG(18:1(9Z)/18:1(9Z)); enzyme: Phosphatidylglycerophosphatase A (pgpA), Phosphatidylglycerophosphatase B (pgpB)
5. PS(14:0/16:0) + Hydrogen Ion => PE(15:0/14:0) + Carbon dioxide; enzyme: Phosphatidylserine decarboxylase proenzyme (psd)